De Novo Triacylglycerol Biosynthesis TG(10:0/10:0/i-12:0) (SMP0101245, PW102285)

Organism: Mus musculus
Category: Metabolic

Description
A triglyceride (TG, triacylglycerol, TAG, or triacylglyceride) is an ester derived from glycerol and three fatty acids. Triglycerides are the main constituents of body fat in humans and other animals, as well as vegetable fat. They are also present in the blood to enable the bidirectional transference of adipose fat and blood glucose from the liver, and are a major component of human skin oils (Wikipedia). De novo biosynthesis of triglycerides is also known as the phosphatidic acid pathway, and it is mainly associated with the liver and adipose tissue. All membrane-localized enzymes are coloured dark green in the image. First, dihydroxyacetone phosphate (or glycerone phosphate) from glycolysis is used by the cytosolic enzyme glycerol-3-phosphate dehydrogenase [NAD(+)] to synthesize sn-glycerol 3-phosphate. Second, the mitochondrial outer membrane enzyme glycerol-3-phosphate acyltransferase esterifies an acyl-group to the sn-1 position of sn-glycerol 3-phosphate to form 1-acyl-sn-glycerol 3-phosphate (lysophosphatidic acid or LPA). The next three steps are localized to the endoplasmic reticulum membrane. The enzyme 1-acyl-sn-glycerol-3-phosphate acyltransferase converts LPA into phosphatidic acid (1,2-diacyl-sn-glycerol 3-phosphate) by esterifying an acyl-group to the sn-2 position of the glycerol backbone. Next, magnesium-dependent phosphatidate phosphatase catalyzes the conversion of phosphatidic acid into diacylglycerol. Last, the enzyme diacylglycerol O-acyltransferase synthesizes triacylglycerol from diacylglycerol and a fatty acyl-CoA.

Reactions and transport
1. NADH + Dihydroxyacetone phosphate + Hydrogen Ion => NAD + Glycerol 3-phosphate; catalysed by Glycerol-3-phosphate dehydrogenase [NAD(+)], cytoplasmic (Gpd1)
2. Decanoyl-CoA + Glycerol 3-phosphate => Coenzyme A + LPA(10:0/0:0); catalysed by Glycerol-3-phosphate acyltransferase 1, mitochondrial (Gpam)
3. Transport: LPA(10:0/0:0) [Mitochondrial Outer Membrane] => LPA(10:0/0:0) [Endoplasmic Reticulum Membrane]
4. LPA(10:0/0:0) + Decanoyl-CoA => Coenzyme A + PA(10:0/10:0); catalysed by 1-acyl-sn-glycerol-3-phosphate acyltransferase beta (Agpat2)
5. Water + PA(10:0/10:0) => DG(10:0/10:0/0:0) + Phosphate; catalysed by Phosphatidate phosphatase LPIN1 (Lpin1)
6. DG(10:0/10:0/0:0) + Isododecanoyl-CoA => Coenzyme A + TG(10:0/10:0/i-12:0); catalysed by Diacylglycerol O-acyltransferase 1 (Dgat1)

Linked pathways
Glycolysis via Dihydroxyacetone phosphate

Proteins
Diacylglycerol O-acyltransferase 1 (Dgat1, Q9Z2A7); Glycerol-3-phosphate acyltransferase 1, mitochondrial (Gpam, Q61586); Phosphatidate phosphatase LPIN1 (Lpin1, Q91ZP3); 1-acyl-sn-glycerol-3-phosphate acyltransferase beta (Agpat2, Q8K3K7); Glycerol-3-phosphate dehydrogenase [NAD(+)], cytoplasmic (Gpd1, P13707)

Metabolites
Coenzyme A; DG(10:0/10:0/0:0); Decanoyl-CoA; Dihydroxyacetone phosphate; Glycerol 3-phosphate; Hydrogen Ion; Isododecanoyl-CoA; LPA(10:0/0:0); NAD; NADH; PA(10:0/10:0); Phosphate; TG(10:0/10:0/i-12:0); Water